One subsystem of AGORA2 Klebsiella pneumoniae G5 2, a genome-scale metabolic model of Klebsiella pneumoniae G5 2, version 2.01: 36 reactions and 53 genes.
Reactions are grouped by the subsystem they have in other AGORA2 strains.

1. (R)-2,3-Dihydroxy-3-methylpentanoate:NADP+ oxidoreductase, EC 1.1.1.86
   (R)-2,3-Dihydroxy-3-methylpentanoate + NADP+ ⇌ (R)-3-Hydroxy-3-methyl-2-oxopentanoate + H+ + NADPH  (cytoplasm)
   Genes: WP_002883178.1 or K689_RS0125795 or WP_002883178.1 or K689_RS0125795

2. (S)-2-Aceto-2-hydroxybutanoate isomerase, EC 1.1.1.86, 5.4.99.3
   (S)-2-Aceto-2-hydroxybutanoate ⇌ (R)-3-Hydroxy-3-methyl-2-oxopentanoate  (cytoplasm)
   Genes: WP_002883178.1 or K689_RS0125795 or WP_002883178.1 or K689_RS0125795

3. acyl-CoA dehydrogenase (Isobutiryl-CoA), EC 1.3.8.1
   2 isobutyryl-CoA(4-) + O2 → 2 2-Methylprop-2-enoyl-CoA + 2 H2O  (cytoplasm)
   Genes: K689_RS0101080 or K689_RS0114635

4. L-2-aminohexanedioate:L-cysteine:L-valine ligase (AMP-forming, valine-inverting)
   L-2-aminoadipate(1-) + 3 ATP + L-cysteine + H2O + L-valine ⇌ 3 AMP + delta(L-2-Aminoadipyl)-L-cysteinyl-D-valine + 3 H+ + 3 Diphosphate  (cytoplasm)
   Genes: WP_002916600.1

5. (2S)-alpha-Leucine 2,3-aminomutase
   L-leucine ⇌ (3R)-beta-Leucine  (cytoplasm)
   Genes: K689_RS0125335

6. dihydroxy-acid dehydratase (2,3-dihydroxy-3-methylbutanoate), EC 4.2.1.9
   (R)-2,3-Dihydroxy-3-methylbutanoate → 3-methyl-2-oxobutanoate + H2O  (cytoplasm)
   Genes: WP_002883173.1 or K689_RS0125780

7. 3-methyl-2-oxobutanoate synthase, EC 2.3.3.13, 4.1.3.12
   3-Carboxy-3-hydroxy-4-methylpentanoate + CoA + H+ ⇌ 3-methyl-2-oxobutanoate + Acetyl-CoA + H2O  (cytoplasm)
   Genes: WP_004185353.1 or K689_RS0116275 or K689_RS0103355 or WP_023287248.1

8. Valine Transaminase, EC 2.6.1.42, 2.6.1.6
   2-Oxoglutarate + L-valine ⇌ 3-methyl-2-oxobutanoate + L-glutamate  (cytoplasm)
   Genes: K689_RS0125775

9. Valine-pyruvate aminotransferase, reversible, EC 2.6.1.66
   Pyruvate + L-valine ⇌ 3-methyl-2-oxobutanoate + L-alanine  (cytoplasm)
   Genes: K689_RS0123730

10. Isoleucine Transaminase, EC 2.6.1.42
   2-Oxoglutarate + L-isoleucine ⇌ 3-methyl-2-oxopentanoate + L-glutamate  (cytoplasm)
   Genes: K689_RS0125775

11. 2-oxoisovalerate dehydrogenase (acylating; 3-methyl-2-oxopentanoate), EC 1.2.1.25
   3-methyl-2-oxopentanoate + CoA + NAD+ → 2-methylbutanoyl-CoA(4-) + CO2 + NADH  (cytoplasm)

12. (S)-2-methylbutanoyl-CoA:oxygen 2,3-oxidoreductase, EC 1.3.8.1
   2 2-methylbutanoyl-CoA(4-) + O2 → 2 2-methylcrotonoyl-CoA(4-) + 2 H2O  (cytoplasm)
   Genes: K689_RS0114635 or K689_RS0101080

13. Leucine Transaminase, EC 2.6.1.42, 2.6.1.6, 2.6.1.67
   2-Oxoglutarate + L-leucine ⇌ 4-methyl-2-oxopentanoate + L-glutamate  (cytoplasm)
   Genes: K689_RS0125775

14. 2-oxoisovalerate dehydrogenase (acylating; 4-methyl-2-oxopentaoate), EC 1.2.1.25
   4-methyl-2-oxopentanoate + CoA + NAD+ ⇌ CO2 + Isovaleryl-CoA + NADH  (cytoplasm)

15. 3-Methylbutanoyl-CoA:(acceptor) 2,3-oxidoreductase, EC 1.3.8.4
   FAD + Isovaleryl-CoA ⇌ 3-methylbut-2-enoyl-CoA(4-) + FADH2  (cytoplasm)
   Genes: WP_021441063.1 or K689_RS0101880 or K689_RS0101870 or WP_004223003.1

16. Dihydroxy-acid dehydratase (2,3-dihydroxy-3-methylpentanoate), EC 4.2.1.9
   (R)-2,3-Dihydroxy-3-methylpentanoate → 3-methyl-2-oxopentanoate + H2O  (cytoplasm)
   Genes: WP_002883173.1 or K689_RS0125780

17. 3 hydroxyisobutyrate dehydrogenase, EC 1.1.1.31
   3-hydroxy-2-methylpropanoate + NAD+ → 2-methyl-3-oxopropanoate + H+ + NADH  (cytoplasm)
   Genes: WP_002903955.1 or WP_004891326.1 or WP_032428273.1 or K689_RS0118850 or K689_RS0105185 or K689_RS0126150 or WP_002903955.1

18. methylmalonate-semialdehyde dehydrogenase, EC 1.2.1.27
   2-methyl-3-oxopropanoate + CoA + NAD+ → CO2 + NADH + Propanoyl-CoA  (cytoplasm)
   Genes: K689_RS0112310

19. (2R,3S)-3-methylmalate:NAD+ oxidoreductase
   D-erythro-3-Methylmalate + NAD+ → 2-Oxobutanoate + CO2 + NADH  (cytoplasm)
   Genes: WP_002888487.1 or K689_RS0103360

20. (S)-2-Aceto-2-hydroxybutanoate pyruvate-lyase (carboxylating), EC 2.2.1.6
   2-Oxobutanoate + Hydroxy ethyl Thiamin diphosphate ⇌ (S)-2-Aceto-2-hydroxybutanoate + Thiamine diphosphate  (cytoplasm)
   Genes: ((K689_RS0103340 or K689_RS0110735 or K689_RS0125765) and (K689_RS0103335 or K689_RS0110730 or K689_RS0125770 or WP_002888536.1)) or WP_004173858.1 or WP_004200174.1

21. pyruvatethiamin diphosphate acetaldehydetransferase, EC 2.2.1.6
   H+ + Pyruvate + Thiamine diphosphate → CO2 + Hydroxy ethyl Thiamin diphosphate  (cytoplasm)
   Genes: K689_RS0113990 or ((K689_RS0110730 or K689_RS0103335 or K689_RS0125770 or WP_002888536.1) and (K689_RS0125765 or K689_RS0103340 or K689_RS0110735)) or K689_RS0105210 or K689_RS0103150 or WP_004173858.1 or WP_004200174.1 or K689_RS0113990

22. 2-Acetolactate pyruvate-lyase (carboxylating), EC 2.2.1.6
   (S)-2-Acetolactate + Thiamine diphosphate ⇌ Hydroxy ethyl Thiamin diphosphate + Pyruvate  (cytoplasm)
   Genes: ((K689_RS0110730 or K689_RS0103335 or WP_002888536.1 or K689_RS0125770) and (K689_RS0103340 or K689_RS0110735 or K689_RS0125765)) or K689_RS0105210 or WP_004173858.1 or WP_004200174.1

23. acetolactate synthase, EC 2.2.1.6
   H+ + 2 Pyruvate → (S)-2-Acetolactate + CO2  (cytoplasm)
   Genes: WP_004173858.1 or WP_004200174.1

24. (S)-2-Acetolactate isomerase, EC 5.4.99.3, 1.1.1.86
   (S)-2-Acetolactate ⇌ 2-Oxo-3-hydroxyisovalerate  (cytoplasm)
   Genes: WP_002883178.1 or K689_RS0125795

25. ketol-acid reductoisomerase (2,3-dihydroxy-3-methylbutanoate), EC 1.1.1.86
   (R)-2,3-Dihydroxy-3-methylbutanoate + NADP+ ⇌ 2-Oxo-3-hydroxyisovalerate + H+ + NADPH  (cytoplasm)
   Genes: K689_RS0125795 or WP_002883178.1 or K689_RS0125795 or WP_002883178.1

26. ketol-acid reductoisomerase (2,3-dihydroxy-3-methylbutanoate), EC 1.1.1.86
   (R)-2,3-Dihydroxy-3-methylbutanoate + NADP+ ⇌ (S)-2-Acetolactate + H+ + NADPH  (cytoplasm)
   Genes: K689_RS0125795 or WP_002883178.1 or K689_RS0125795 or WP_002883178.1

27. Lipoamide synthase, EC 1.2.4.1
   S-Acetyldihydrolipoamide + Thiamine diphosphate → Hydroxy ethyl Thiamin diphosphate + lipoamide  (cytoplasm)
   Genes: K689_RS0103150

28. 3-isopropylmalate dehydrogenase (EC 1.1.1.85)
   3-Carboxy-2-hydroxy-4-methylpentanoate + NAD+ ⇌ 3-Carboxy-4-methyl-2-oxopentanoate + H+ + NADH  (cytoplasm)
   Genes: K689_RS0103360 or WP_002888487.1 or K689_RS0103360 or WP_002888487.1

29. 2-Oxo-4-methyl-3-carboxypentanoate decarboxylation, EC 1.1.1.85
   3-Carboxy-4-methyl-2-oxopentanoate + H+ → 4-methyl-2-oxopentanoate + CO2  (cytoplasm)
   Genes: K689_RS0103360 or WP_002888487.1

30. 3-isopropylmalate dehydratase, EC 4.2.1.33
   3-Carboxy-2-hydroxy-4-methylpentanoate ⇌ 2-Isopropylmaleate + H2O  (cytoplasm)
   Genes: WP_002888481.1 or K689_RS0103370 or K689_RS0122090 or WP_021441196.1 or K689_RS0103365 or ((WP_021441196.1 or K689_RS0103365) and (WP_002888481.1 or K689_RS0103370 or K689_RS0122090))

31. 2-isopropylmalate hydratase, EC 4.2.1.33
   2-Isopropylmaleate + H2O ⇌ 3-Carboxy-3-hydroxy-4-methylpentanoate  (cytoplasm)
   Genes: K689_RS0122090 or K689_RS0103370 or WP_002888481.1 or WP_021441196.1 or K689_RS0103365 or ((WP_002888481.1 or K689_RS0122090 or K689_RS0103370) and (K689_RS0103365 or WP_021441196.1))

32. 2-Methylacetyl-CoA thiolase, EC 2.3.1.16
   2-methylacetoacetyl-CoA(4-) + CoA → Acetyl-CoA + Propanoyl-CoA  (cytoplasm)
   Genes: WP_004150456.1 or WP_004148393.1 or K689_RS0105890 or K689_RS0118845 or K689_RS0126145 or K689_RS0105180

33. (2R,3S)-2-methylmalyl-CoA hydro-lyase (2-methylfumaryl-CoA-forming)
   L-erythro-3-Methylmalyl-CoA ⇌ H2O + H+ + Mesaconyl-CoA  (cytoplasm)
   Genes: K689_RS0126150 or K689_RS0118850

34. methylmalonate-semialdehyde dehydrogenase (propanol), EC 1.2.1.27
   CoA + NAD+ + Propanal → H+ + NADH + Propanoyl-CoA  (cytoplasm)
   Genes: K689_RS0114715

35. methylmalonate-semialdehyde dehydrogenase (malonic semialdehyde), EC 1.2.1.27
   CoA + 3-oxopropanoate + NAD+ → Acetyl-CoA + CO2 + NADH  (cytoplasm)
   Genes: K689_RS0112310

36. 3-oxoacid CoA-transferase (Succinyl-CoA: acetoacetate), EC 2.8.3.5
   Acetoacetate + Succinyl-CoA → Acetoacetyl-CoA + Succinate  (cytoplasm)
   Genes: K689_RS0105175 or K689_RS0105170

Subsystem: Valine, leucine, and isoleucine metabolism